Tryptophan metabolism in Janthinobacterium sp. (strain Marseille)
Subsystem of Path2Models BMID000000140217, a genome-scale metabolic model of Janthinobacterium sp. (strain Marseille). It holds 14 reactions and 14 genes.
The model assigns no subsystems; reactions are grouped by the KEGG pathway of their KEGG reaction, so a group may be only a fragment of its pathway. Arrows are two-way because the pipeline did not curate directions.

reaction | equation | compartment | EC | gene rule | PMID
MNXR1863_i: (S)-3-Hydroxybutanoyl-CoA hydro-lyase | H2O + crotonoyl-CoA(4-) <=> (S)-3-hydroxybutanoyl-CoA(4-) | intracellular | 4.2.1.-, 4.2.1.116, 4.2.1.17, 4.2.1.55 | mma_0240 | -
MNXR2899_i: (S)-3-Hydroxybutanoyl-CoA:NAD+ oxidoreductase | H(+) + NADH(2-) + acetoacetyl-CoA(4-) <=> (S)-3-hydroxybutanoyl-CoA(4-) + NAD(+) | intracellular | 1.1.1.157, 1.1.1.211, 1.1.1.35 | mma_3090 | -
MNXR103_i: 2-oxoadipate dehydrogenase complex | CoA + 2-oxoadipate(2-) + NAD(+) <=> NADH(2-) + CO(2) + glutaryl-CoA(5-) | intracellular | 1.2.1.52, 1.2.4.2, 1.8.1.4, 2.3.1.61 | mma_1512 | -
MNXR7538_i: L-tryptophan:oxygen 2-oxidoreductase (decarboxylating) | dioxygen + L-tryptophan zwitterion <=> CO(2) + H2O + indole-3-acetamide | intracellular | 1.13.12.3 | - | -
MNXR15529_i: Indole-3-acetamide hydro-lyase | indole-3-acetamide <=> indole-3-acetonitrile + H2O | intracellular | 4.2.1.84 | MetaCyc_GJ8U_2522_MONOMER | -
MNXR3912_i: 3-Indoleacetonitrile aminohydrolase | H(+) + indole-3-acetonitrile + 2 H2O <=> H(+) + NH4(+) + indole-3-acetate | intracellular | 3.5.5.1 | mma_0836 or mma_2480 or MetaCyc_GJ8U_853_MONOMER or MetaCyc_GJ8U_2522_MONOMER | -
MNXR55042_i: Indole-3-acetamide amidohydrolase | H2O + indole-3-acetamide <=> NH4(+) + indole-3-acetate | intracellular | 3.5.1.4 | MetaCyc_GJ8U_678_MONOMER or MetaCyc_GJ8U_787_MONOMER | -
MNXR341_i: Acetyl-CoA:acetyl-CoA C-acetyltransferase | CoA + acetoacetyl-CoA(4-) <=> 2 acetyl-CoA(4-) | intracellular | 2.3.1.16, 2.3.1.9 | mma_0555 | -
MNXR46091_i: R02670 | 2 H(+) + 2 hydrogen peroxide + 2 superoxide + Cinnavalininate <=> 2 3-hydroxyanthranilate + 4 dioxygen | intracellular | 1.11.1.21, 1.11.1.6 | mma_2184 or mma_1554 | -
MNXR9861_i: N-Formylanthranilate amidohydrolase | H2O + N-formylanthranilate <=> H(+) + anthranilate + formate | intracellular | 3.5.1.9 | mma_2321 | -
MNXR2258_i: N-Formyl-L-kynurenine amidohydrolase | H(+) + L-kynurenine zwitterion + formate <=> N-formyl-L-kynurenine zwitterion + H2O | intracellular | 3.5.1.9 | mma_2321 | -
MNXR9863_i: Aryl-formylamine amidohydrolase | H2O + 5-hydroxy-N-formylkynurenine <=> H(+) + 5-hydroxy-L-kynurenine + formate | intracellular | 3.5.1.9 | mma_2321 | -
MNXR4558_i: R04293 | H2O + quinolinate(2-) <=> cis,cis-2-amino-3-(3-oxoprop-1-enyl)but-2-enedioate | intracellular | - | - | -
MNXR6875_i: indole-3-ethanol:NADP+ oxidoreductase | H(+) + indole-3-acetaldehyde + NADPH <=> tryptophol + NADP(+) | intracellular | 1.1.1.-, 1.1.1.191, 1.1.1.2 | MetaCyc_GJ8U_1909_MONOMER | -

Genes: mma_3090, mma_0240, mma_0555, mma_2184, mma_1554, mma_2321, mma_1512, mma_0836, mma_2480, MetaCyc_GJ8U_853_MONOMER, MetaCyc_GJ8U_2522_MONOMER, MetaCyc_GJ8U_678_MONOMER, MetaCyc_GJ8U_787_MONOMER, MetaCyc_GJ8U_1909_MONOMER